# Cardiolipin Biosynthesis CL(22:6(4Z,7Z,10Z,13Z,16Z,19Z)/14:0/20:5(5Z,8Z,11Z,14Z,17Z)/20:3(11Z,14Z,17Z)) (SMP0674020)

Organism: Rattus norvegicus
Category: Metabolite Pathway / Metabolic

## Summary
Cardiolipin (CL) is an important component of the inner mitochondrial membrane where it constitutes about 20% of the total lipid composition. It is essential for the optimal function of numerous enzymes that are involved in mitochondrial energy metabolism (Wikipedia). Cardiolipin biosynthesis occurs mainly in the mitochondria, but there also exists an alternative synthesis route for CDP-diacylglycerol that takes place in the endoplasmic reticulum. This second route may supplement this pathway. All membrane-localized enzymes are coloured dark green in the image. First, dihydroxyacetone phosphate (or glycerone phosphate) from glycolysis is used by the cytosolic enzyme glycerol-3-phosphate dehydrogenase [NAD(+)] to synthesize sn-glycerol 3-phosphate. Second, the mitochondrial outer membrane enzyme glycerol-3-phosphate acyltransferase esterifies an acyl-group to the sn-1 position of sn-glycerol 3-phosphate to form 1-acyl-sn-glycerol 3-phosphate (lysophosphatidic acid or LPA). Third, the enzyme 1-acyl-sn-glycerol-3-phosphate acyltransferase converts LPA into phosphatidic acid (PA or 1,2-diacyl-sn-glycerol 3-phosphate) by esterifying an acyl-group to the sn-2 position of the glycerol backbone. PA is then transferred to the inner mitochondrial membrane to continue cardiolipin synthesis. Fourth, magnesium-dependent phosphatidate cytidylyltransferase catalyzes the conversion of PA into CDP-diacylglycerol. Fifth, CDP-diacylglycerol--glycerol-3-phosphate 3-phosphatidyltransferase synthesizes phosphatidylglycerophosphate (PGP). Sixth, phosphatidylglycerophosphatase and protein-tyrosine phosphatase dephosphorylates PGP to form phosphatidylglycerol (PG). Last, cardiolipin synthase catalyzes the synthesis of cardiolipin by transferring a phosphatidyl group from a second CDP-diacylglycerol to PG. It requires a divalent metal cation cofactor.

## References
PMID 15057822, PMID 22673903, PMID 15489334, PMID 15632090